Glyoxylate and dicarboxylate metabolism in Helicobacter pylori PeCan18
Subsystem of 1163742.3 (emmamglass/PATHGENN), a genome-scale metabolic model of Helicobacter pylori PeCan18. It holds 6 reactions and 11 genes.
The model file names no subsystems; reactions are grouped by the subsystem or pathway that their identifiers have in BiGG, VMH, KEGG or MetaCyc, so a group may be only a fragment of its pathway.
Identifiers like hca:HPPC18_02305 are KEGG genes, often of other species, which seem to stand in for this genome's matching genes.

- 2 H2O2 => O2 + 2 H2O in the cytosol. CAT (EC 1.11.1.21, 1.11.1.6), encoded by hca:HPPC18_02305 or hca:HPPC18_04305.
- Glycolate + O2 => Glyoxalate + H2O2 in the cytosol. (S)-2-Hydroxy-Acid Oxidase (EC 1.1.3.15), encoded by ddl:Desdi_1809 or ftq:RO31_1351 or dao:Desac_0637 or hca:HPPC18_02425 or hca:HPPC18_03225.
- 4-Hydroxy-2-oxoglutarate <=> Pyruvate + Glyoxalate in the cytosol. 2-Keto-4-Hydroxyglutaric Aldolase (EC 4.1.3.16, 4.1.3.42), encoded by hca:HPPC18_05445.
- NAD + Glycolate <=> NADH + Glyoxalate + H+ in the cytosol. Glycolate dehydrogenase (NAD) (EC 1.1.1.26, 1.1.1.29, 1.1.99.14), encoded by hca:HPPC18_00500.
- 10-Formyltetrahydrofolate + H2O <=> Tetrahydrofolate + Formate + H+ in the cytosol. Formyltetrahydrofolate Hydrolase (EC 3.5.1.10), encoded by hca:HPPC18_07435.
- NAD + Formate => NADH + CO2 in the cytosol. Nad+ Oxidoreductase (EC 1.17.1.9, 1.2.1.2), encoded by ade:Adeh_3756.